Fatty acid synthesis in an organism or community that the file does not name
Subsystem of SRR9220528.asm1 (Gibbons-Lab/2021_microbiome_course_data), a genome-scale metabolic model of an organism or community that the file does not name. It holds 4 reactions and 7 genes.
The model file names no subsystems; reactions are grouped by the subsystem or pathway that their identifiers have in BiGG, VMH, KEGG or MetaCyc, so a group may be only a fragment of its pathway.

1. Fatty acid biosynthesis (n-C14:1)
   Dodecanoyl-ACP (n-C12:0ACP) + 2 H+ + Malonyl-[acyl-carrier protein] + NADPH -> Acyl carrier protein + CO2 + H2O + NADP+ + Cis-tetradec-7-enoyl-[acyl-carrier protein] (n-C14:1)  (cytosol)
   Genes: (k141_8_38 and k141_8_40) or (k141_8_38 and k141_8_40 and k141_8_41)

2. B-ketoacyl synthetase (octadecanoate), EC 2.3.1.41
   Acetyl-CoA + 23 H+ + 8 Malonyl CoA + 16 NADPH -> 8 CO2 + 9 CoA + 7 H2O + 16 NADP+ + Octadecanoate (n-C18:0)  (cytosol)
   Genes: (k141_61_147 and k141_8_40 and k141_8_41 and k141_8_42 and k141_8_44) or (k141_61_137 and k141_8_38 and k141_8_40 and k141_8_41 and k141_8_42 and k141_8_44)

3. B-ketoacyl synthetase (n-C18:1)
   Acetyl-CoA + 22 H+ + 8 Malonyl CoA + 15 NADPH -> 8 CO2 + 9 CoA + 7 H2O + 15 NADP+ + Octadecenoate (n-C18:1)  (cytosol)
   Genes: (k141_61_147 and k141_8_40 and k141_8_41 and k141_8_42 and k141_8_44) or (k141_61_137 and k141_8_38 and k141_8_40 and k141_8_41 and k141_8_42 and k141_8_44)

4. B-ketoacyl synthetase (n-C16:1)
   Acetyl-CoA + 19 H+ + 7 Malonyl CoA + 13 NADPH -> 7 CO2 + 8 CoA + 6 H2O + Hexadecenoate (n-C16:1) + 13 NADP+  (cytosol)
   Genes: (k141_61_147 and k141_8_40 and k141_8_41 and k141_8_42 and k141_8_44) or (k141_61_137 and k141_8_38 and k141_8_40 and k141_8_41 and k141_8_42 and k141_8_44)

Genes: k141_8_38, k141_8_40, k141_8_41, k141_61_147, k141_8_42, k141_8_44, k141_61_137